1302.83 (emmamglass/PATHGENN): Valine, leucine and isoleucine degradation
Organism: Streptococcus gordonii
12 reactions and 5 genes.
The model file names no subsystems; reactions are grouped by the subsystem or pathway that their identifiers have in BiGG, VMH, KEGG or MetaCyc, so a group may be only a fragment of its pathway.
Gene identifiers with a prefix, such as sgo:SGO_1238, appear to be sequence matches in KEGG and can belong to other species.

reaction | equation | compartment | EC | gene rule | PMID
Valine Transaminase | L-Valine + 2-Oxoglutarate <-> L-Glutamate + 3-Methyl-2-oxobutanoate | cytosol | 2.6.1.42, 2.6.1.6 | sgo:SGO_1238 | -
Isoleucine Transaminase | L-Isoleucine + 2-Oxoglutarate <-> L-Glutamate + 3MOP | cytosol | 2.6.1.42 | sgo:SGO_1238 | -
BRANCHED-CHAINAMINOTRANSFERLEU-RXN | L-Leucine + 2-Oxoglutarate <-> L-Glutamate + 4MOP | cytosol | 2.6.1.42, 2.6.1.6, 2.6.1.67 | sgo:SGO_1238 | -
3-methyl-2-oxobutanoate dehydrogenase, 4-Methyl-2-oxopentanoate transforming | 4MOP + TPP + H+ <-> 3-Methyl-1-hydroxybutyl-TPP + CO2 | cytosol | 1.2.4.4 | ara:Arad_3395 | -
3-methyl-2-oxobutanoate dehydrogenase, 3-Methyl-2-oxopentanoate transforming | 3MOP + TPP + H+ <-> 2-Methyl-1-hydroxybutyl-TPP + CO2 | cytosol | 1.2.4.4 | ara:Arad_3395 | -
3-methyl-2-oxobutanoate dehydrogenase | TPP + H+ + 3-Methyl-2-oxobutanoate <-> CO2 + 2-Methyl-1-hydroxypropyl-TPP | cytosol | 1.2.4.4 | ara:Arad_3395 | -
3-methyl-2-oxobutanoate dehydrogenase, 2-Methyl-1-hydroxypropyl-ThPP transforming | 2-Methyl-1-hydroxypropyl-TPP + Lipoamide <-> TPP + S-(2-Methylpropionyl)-dihydrolipoamide | cytosol | 1.2.4.4 | ara:Arad_3395 | -
(S)-3-Hydroxyisobutyryl-CoA hydro-lyase | Methacrylyl-CoA + H2O <-> (S)-3-Hydroxyisobutyryl-CoA | cytosol | 4.2.1.17 | dex:HWD60_13890 | -
Unsaturated Acyl-Coa Hydratase | 2-methyl-3-hydroxy-butyryl-CoA <-> Tiglyl-CoA + H2O | cytosol | 4.2.1.17 | dex:HWD60_13890 | -
Isovaleryl-Coa Dehydrogenase | Isovaleryl-CoA + FAD <-> FADH2 + Dimethylacryloyl-CoA | cytosol | 1.3.8.4, 1.3.99.10, 1.3.99.3 | hahe:ENC22_12695 | -
Enoyl-Coa Hydratase, 3-Hydroxyisovaleryl-Coa Forming | Dimethylacryloyl-CoA + H2O <-> 3-Hydroxyisovaleryl-CoA | cytosol | 4.2.1.17 | dex:HWD60_13890 | -
(R)-Methylmalonyl-Coa Coa-Carbonylmutase | L-methylmalonyl-CoA <-> Succinyl-CoA | cytosol | 5.4.99.2 | lis:LIL_20263 | -

Genes: ara:Arad_3395, sgo:SGO_1238, dex:HWD60_13890, hahe:ENC22_12695, lis:LIL_20263